filtered-Reactions.tbl (DriesClose/Validation-PaRMMoSaHN): trehalose biosynthesis IV
Organism: an organism or community that the file does not name
3 reactions and 3 genes.

1. Maltose alpha-D-glucosylmutase, EC 5.4.99.16
   Maltose ⇌ TRHL  (cytosol)
   Genes: KMAKEL_03100 or KMAKEL_03110 or KMAKEL_13490

2. Maltose alpha-D-glucosylmutase, EC 5.4.99.16
   alpha-Maltose ⇌ TRHL  (cytosol)
   Genes: KMAKEL_03100 or KMAKEL_03110 or KMAKEL_13490

3. Maltose alpha-D-glucosylmutase, EC 5.4.99.16
   beta-Maltose ⇌ TRHL  (cytosol)
   Genes: KMAKEL_03100 or KMAKEL_03110 or KMAKEL_13490

Genes: KMAKEL_03100, KMAKEL_03110, KMAKEL_13490